# Biotin metabolism - Achromobacter sp. E1
KEGG pathway achm00780
Organism: Achromobacter sp. E1 (Prokaryotes > Bacteria > Betaproteobacteria > Achromobacter)
Derived from the reference map by orthology, which does not show that the pathway is active here.
Only part of this genome's gene assignments is listed here.
Class: Metabolism > Metabolism of cofactors and vitamins

Biotin (vitamin H or vitamin B7) is the essential cofactor of biotin-dependent carboxylases, such as pyruvate carboxylase and acetyl-CoA carboxylase. Mammals cannot synthesize biotin, while in bacteria, fungi, and plants it is synthesized from pimelate thioester through different pathways. In E. coli and many organisms, pimelate thioester is derived from malonyl-ACP. The pathway starts with the methylation to malonyl-ACP methyl ester, followed by the fatty acid chain elongation cycle to form pimeloyl-ACP methyl ester, which is then demethylated to form pimeloyl-ACP. Pimeloyl-ACP is converted to biotin through the final four steps in the biotin bicyclic ring assembly, which are conserved among biotin-producing organisms. In B. subtilis, biotin is derived from pimeloyl-ACP formed by oxidative cleavage of long-chain acyl-ACPs. Some bacteria synthesize biotin from pimeloyl-CoA derived from pimelate. Biotin is covalently attached to biotin-dependent carboxylase by biotin protein ligase, also known as holocarboxylase synthase in mammals, to form an active holocarboxylase. After degradation of the biotinylated carboxylase into biocytin, it is further degraded by biotinidase to release free biotin, which is recycled in holocarboxylase synthesis. Biotin is catabolized by beta-oxidation of the valeric acid side chain or oxidation of sulfur in the heterocyclic ring.

## Pimeloyl-ACP biosynthesis, BioC-BioH pathway, malonyl-ACP => pimeloyl-ACP (module M00572, partly present)
(1) Malonyl-[acyl-carrier protein] => Malonyl-[acp] methyl ester. Reaction R09543.
(2) Malonyl-[acp] methyl ester => 3-Ketoglutaryl-[acp] methyl ester. Malonyl-[acp] methyl ester + Malonyl-[acyl-carrier protein] <=> 3-Ketoglutaryl-[acp] methyl ester + CO2 + Acyl-carrier protein (R10115, EC 2.3.1.179, 2.3.1.41). Catalysed by 3-oxoacyl-[acyl-carrier-protein] synthase I: V6V88_09895; 3-oxoacyl-[acyl-carrier-protein] synthase II: fabF (V6V88_06315).
(3) 3-Ketoglutaryl-[acp] methyl ester => 3-Hydroxyglutaryl-[acp] methyl ester. 3-Ketoglutaryl-[acp] methyl ester + NADPH + H+ <=> 3-Hydroxyglutaryl-[acp] methyl ester + NADP+ (R10116, EC 1.1.1.100). Catalysed by 3-oxoacyl-[acyl-carrier protein] reductase: V6V88_24315.
(4) 3-Hydroxyglutaryl-[acp] methyl ester => Enoylglutaryl-[acp] methyl ester. 3-Hydroxyglutaryl-[acp] methyl ester <=> Enoylglutaryl-[acp] methyl ester + H2O (R10117, EC 4.2.1.59). Catalysed by 3-hydroxyacyl-[acyl-carrier-protein] dehydratase: fabZ (V6V88_11535).
(5) Enoylglutaryl-[acp] methyl ester => Glutaryl-[acp] methyl ester. Enoylglutaryl-[acp] methyl ester + NADPH + H+ <=> Glutaryl-[acp] methyl ester + NADP+ (R10118, EC 1.3.1.10). Catalysed by enoyl-[acyl-carrier protein] reductase I: fabI (V6V88_03015), fabI (V6V88_20980).
(6) Glutaryl-[acp] methyl ester => 3-Ketopimeloyl-[acp] methyl ester. Glutaryl-[acp] methyl ester + Malonyl-[acyl-carrier protein] <=> 3-Ketopimeloyl-[acp] methyl ester + CO2 + Acyl-carrier protein (R10119, EC 2.3.1.179, 2.3.1.41). Catalysed by 3-oxoacyl-[acyl-carrier-protein] synthase I: V6V88_09895; 3-oxoacyl-[acyl-carrier-protein] synthase II: fabF.
(7) 3-Ketopimeloyl-[acp] methyl ester => 3-Hydroxypimeloyl-[acp] methyl ester. 3-Ketopimeloyl-[acp] methyl ester + NADPH + H+ <=> 3-Hydroxypimeloyl-[acp] methyl ester + NADP+ (R10120, EC 1.1.1.100). Catalysed by 3-oxoacyl-[acyl-carrier protein] reductase: V6V88_24315.
(8) 3-Hydroxypimeloyl-[acp] methyl ester => Enoylpimeloyl-[acp] methyl ester. 3-Hydroxypimeloyl-[acp] methyl ester <=> Enoylpimeloyl-[acp] methyl ester + H2O (R10121, EC 4.2.1.59). Catalysed by 3-hydroxyacyl-[acyl-carrier-protein] dehydratase: fabZ.
(9) Enoylpimeloyl-[acp] methyl ester => Pimeloyl-[acyl-carrier protein] methyl ester. Enoylpimeloyl-[acp] methyl ester + NADPH + H+ <=> Pimeloyl-[acyl-carrier protein] methyl ester + NADP+ (R10122, EC 1.3.1.10). Catalysed by enoyl-[acyl-carrier protein] reductase I: fabI.
(10) Pimeloyl-[acyl-carrier protein] methyl ester => Pimeloyl-[acyl-carrier protein]. Reaction R09725.

## Further reactions
Dethiobiotin => Biotin. Dethiobiotin + Sulfur donor + 2 S-Adenosyl-L-methionine + 2 e- + 2 H+ <=> Biotin + 2 L-Methionine + 2 5'-Deoxyadenosine (R01078, EC 2.8.1.6). Catalysed by biotin synthase: bioB (V6V88_21220).
